A KEGG organism pathway
Organism: Acinetobacter baumannii AB307-0294 (Prokaryotes > Bacteria > other Gammaproteobacteria > Acinetobacter)
Derived from the reference map by orthology, which does not show that the pathway is active here.

Reaction sequence 1
Step 1: Benzoate => (1R,6S)-1,6-Dihydroxycyclohexa-2,4-diene-1-carboxylate. Benzoate + NADH + H+ + Oxygen <=> (1R,6S)-1,6-Dihydroxycyclohexa-2,4-diene-1-carboxylate + NAD+ (R05621, EC 1.14.12.10). Catalysed by benzoate/toluate 1,2-dioxygenase subunit alpha: cbdA (ABBFA_02333); benzoate/toluate 1,2-dioxygenase subunit beta: cbdB_2 (ABBFA_02334); benzoate/toluate 1,2-dioxygenase reductase component: benC (ABBFA_02335).
Step 2: (1R,6S)-1,6-Dihydroxycyclohexa-2,4-diene-1-carboxylate => Catechol. (1R,6S)-1,6-Dihydroxycyclohexa-2,4-diene-1-carboxylate + NAD+ <=> Catechol + NADH + CO2 + H+ (R00813, EC 1.3.1.25). Catalysed by dihydroxycyclohexadiene carboxylate dehydrogenase: lvr (ABBFA_02336).
Step 3: New starting compound: Toluate => cis-1,2-Dihydroxy-4-methylcyclohexa-3,5-diene-1-carboxylate. Toluate + Oxygen + NADH + H+ <=> cis-1,2-Dihydroxy-4-methylcyclohexa-3,5-diene-1-carboxylate + NAD+ (R05290, EC 1.14.12.-). Catalysed by benzoate/toluate 1,2-dioxygenase subunit alpha: cbdA; benzoate/toluate 1,2-dioxygenase subunit beta: cbdB_2; benzoate/toluate 1,2-dioxygenase reductase component: benC.
Step 4: cis-1,2-Dihydroxy-4-methylcyclohexa-3,5-diene-1-carboxylate => 4-Methylcatechol. cis-1,2-Dihydroxy-4-methylcyclohexa-3,5-diene-1-carboxylate + NAD+ <=> 4-Methylcatechol + CO2 + NADH + H+ (R05292, EC 1.3.1.67). Catalysed by dihydroxycyclohexadiene carboxylate dehydrogenase: lvr.
Step 5: New starting compound: o-Toluate => 1,2-Dihydroxy-6-methylcyclohexa-3,5-dienecarboxylate. o-Toluate + Oxygen + NADH + H+ <=> 1,2-Dihydroxy-6-methylcyclohexa-3,5-dienecarboxylate + NAD+ (R05428, EC 1.14.12.-). Catalysed by benzoate/toluate 1,2-dioxygenase subunit alpha: cbdA; benzoate/toluate 1,2-dioxygenase subunit beta: cbdB_2; benzoate/toluate 1,2-dioxygenase reductase component: benC.
Step 6: 1,2-Dihydroxy-6-methylcyclohexa-3,5-dienecarboxylate => 2,3-Dihydroxytoluene. 1,2-Dihydroxy-6-methylcyclohexa-3,5-dienecarboxylate + NAD+ <=> 2,3-Dihydroxytoluene + NADH + CO2 + H+ (R05314, EC 1.3.1.68). Catalysed by dihydroxycyclohexadiene carboxylate dehydrogenase: lvr.
Step 7: New starting compound: m-Methylbenzoate => 1,6-Dihydroxy-5-methylcyclohexa-2,4-dienecarboxylate. m-Methylbenzoate + NADH + Oxygen + H+ <=> 1,6-Dihydroxy-5-methylcyclohexa-2,4-dienecarboxylate + NAD+ (R05665, EC 1.14.12.-). Catalysed by benzoate/toluate 1,2-dioxygenase subunit alpha: cbdA; benzoate/toluate 1,2-dioxygenase subunit beta: cbdB_2; benzoate/toluate 1,2-dioxygenase reductase component: benC.
Step 8: 1,6-Dihydroxy-5-methylcyclohexa-2,4-dienecarboxylate => 2,3-Dihydroxytoluene. 1,6-Dihydroxy-5-methylcyclohexa-2,4-dienecarboxylate + NAD+ <=> 2,3-Dihydroxytoluene + CO2 + NADH + H+ (R05309, EC 1.3.1.-). Catalysed by dihydroxycyclohexadiene carboxylate dehydrogenase: lvr.

Further reactions
* Toluate => cis-1,2-Dihydroxy-4-methylcyclohexa-3,5-diene-1-carboxylate. Toluate + Oxygen + NADPH + H+ <=> cis-1,2-Dihydroxy-4-methylcyclohexa-3,5-diene-1-carboxylate + NADP+ (R05291, EC 1.14.12.-). Catalysed by benzoate/toluate 1,2-dioxygenase subunit alpha: cbdA; benzoate/toluate 1,2-dioxygenase subunit beta: cbdB_2; benzoate/toluate 1,2-dioxygenase reductase component: benC.
* cis-1,2-Dihydroxy-4-methylcyclohexa-3,5-diene-1-carboxylate => 4-Methylcatechol. cis-1,2-Dihydroxy-4-methylcyclohexa-3,5-diene-1-carboxylate + NADP+ <=> 4-Methylcatechol + CO2 + NADPH + H+ (R05293, EC 1.3.1.67). Catalysed by dihydroxycyclohexadiene carboxylate dehydrogenase: lvr.

The pathway described above: Xylene degradation - Acinetobacter baumannii AB307-0294
KEGG pathway abb00622
Class: Metabolism > Xenobiotics biodegradation and metabolism

Modules complete in this genome
* Benzoate degradation, benzoate => catechol / methylbenzoate => methylcatechol (M00551)
